Cardiolipin Biosynthesis CL(16:0/18:1(11Z)/16:0/20:4(5Z,8Z,11Z,14Z)) (SMP0092621, PW093642)

Organism: Rattus norvegicus
Category: Metabolic

Summary
Cardiolipin (CL) is an important component of the inner mitochondrial membrane where it constitutes about 20% of the total lipid composition. It is essential for the optimal function of numerous enzymes that are involved in mitochondrial energy metabolism (Wikipedia). Cardiolipin biosynthesis occurs mainly in the mitochondria, but there also exists an alternative synthesis route for CDP-diacylglycerol that takes place in the endoplasmic reticulum. This second route may supplement this pathway. All membrane-localized enzymes are coloured dark green in the image. First, dihydroxyacetone phosphate (or glycerone phosphate) from glycolysis is used by the cytosolic enzyme glycerol-3-phosphate dehydrogenase [NAD(+)] to synthesize sn-glycerol 3-phosphate. Second, the mitochondrial outer membrane enzyme glycerol-3-phosphate acyltransferase esterifies an acyl-group to the sn-1 position of sn-glycerol 3-phosphate to form 1-acyl-sn-glycerol 3-phosphate (lysophosphatidic acid or LPA). Third, the enzyme 1-acyl-sn-glycerol-3-phosphate acyltransferase converts LPA into phosphatidic acid (PA or 1,2-diacyl-sn-glycerol 3-phosphate) by esterifying an acyl-group to the sn-2 position of the glycerol backbone. PA is then transferred to the inner mitochondrial membrane to continue cardiolipin synthesis. Fourth, magnesium-dependent phosphatidate cytidylyltransferase catalyzes the conversion of PA into CDP-diacylglycerol. Fifth, CDP-diacylglycerol--glycerol-3-phosphate 3-phosphatidyltransferase synthesizes phosphatidylglycerophosphate (PGP). Sixth, phosphatidylglycerophosphatase and protein-tyrosine phosphatase dephosphorylates PGP to form phosphatidylglycerol (PG). Last, cardiolipin synthase catalyzes the synthesis of cardiolipin by transferring a phosphatidyl group from a second CDP-diacylglycerol to PG. It requires a divalent metal cation cofactor.

Proteins
Phosphatidate cytidylyltransferase (Cds2, G3V8W2); Phosphatidylglycerophosphatase and protein-tyrosine phosphatase 1 (Ptpmt1, G3V7B6); CDP-diacylglycerol--glycerol-3-phosphate 3-phosphatidyltransferase (Pgs1, D4A5W8); Cardiolipin synthase (CMP-forming) (Crls1, Q5U2V5); Glycerol-3-phosphate dehydrogenase [NAD(+)] (Gpd1l, D3ZAP9); Glycerol-3-phosphate acyltransferase 2, mitochondrial (Gpat2, D3ZI76); 1-acylglycerol-3-phosphate O-acyltransferase 1

Metabolites
CDP-DG(16:0/18:1(11Z)); CDP-DG(16:0/20:4(5Z,8Z,11Z,14Z)); CL(16:0/18:1(11Z)/16:0/20:4(5Z,8Z,11Z,14Z)); Coenzyme A; Cytidine monophosphate; Cytidine triphosphate; Dihydroxyacetone phosphate; Glycerol 3-phosphate; Hydrogen Ion; LPA(16:0/0:0); NAD; NADH; PA(16:0/18:1(11Z)); PG(16:0/18:1(11Z)); PGP(16:0/18:1(11Z)); Palmityl-CoA; Phosphate; Pyrophosphate; Water; cis-Vaccenoyl-CoA

Reactions and transport
1. NADH + Dihydroxyacetone phosphate + Hydrogen Ion => NAD + Glycerol 3-phosphate; catalysed by Glycerol-3-phosphate dehydrogenase [NAD(+)], cytoplasmic (Gpd1l)
2. Palmityl-CoA + Glycerol 3-phosphate => Coenzyme A + LPA(16:0/0:0); catalysed by Glycerol-3-phosphate acyltransferase 2, mitochondrial (Gpat2)
3. LPA(16:0/0:0) + cis-Vaccenoyl-CoA => Coenzyme A + PA(16:0/18:1(11Z)); catalysed by 1-acylglycerol-3-phosphate O-acyltransferase 1
4. Transport: PA(16:0/18:1(11Z)) [Mitochondrial Outer Membrane] => PA(16:0/18:1(11Z)) [Mitochondrial Inner Membrane]
5. Cytidine triphosphate + PA(16:0/18:1(11Z)) => CDP-DG(16:0/18:1(11Z)) + Pyrophosphate; catalysed by Phosphatidate cytidylyltransferase (Cds2); EC 2.7.7.41
6. CDP-DG(16:0/18:1(11Z)) + Glycerol 3-phosphate => Cytidine monophosphate + PGP(16:0/18:1(11Z)); catalysed by CDP-diacylglycerol--glycerol-3-phosphate 3-phosphatidyltransferase (Pgs1); EC 2.7.8.5
7. Water + PGP(16:0/18:1(11Z)) => PG(16:0/18:1(11Z)) + Phosphate; catalysed by Phosphatidylglycerophosphatase and protein-tyrosine phosphatase 1 (Ptpmt1)
8. CDP-DG(16:0/20:4(5Z,8Z,11Z,14Z)) + PG(16:0/18:1(11Z)) => Cytidine monophosphate + CL(16:0/18:1(11Z)/16:0/20:4(5Z,8Z,11Z,14Z)); catalysed by Cardiolipin synthase (CMP-forming) (Crls1)

Linked pathways
Glycolysis via Dihydroxyacetone phosphate